Glyoxylate and dicarboxylate metabolism in an organism or community that the file does not name
Subsystem of Cylindrospermopsis_SEED_model (TZhang-ui/cyanobacteria-thermal-boundaries), a genome-scale metabolic model of an organism or community that the file does not name. It holds 10 reactions and 12 genes.
The model file names no subsystems; reactions are grouped by the subsystem or pathway that their identifiers have in BiGG, VMH, KEGG or MetaCyc, so a group may be only a fragment of its pathway.

- L-erythro-3-Methylmalyl-CoA ⇌ H2O + Mesaconyl-CoA in the cytosol_0. rxn03440 (EC 4.2.1.148), encoded by HGD76_17340.
- ATP + CoA + Oxalate ⇌ PPi + AMP + Oxalyl-CoA in the cytosol_0. Oxalate:CoA ligase (AMP-forming) (EC 6.2.1.8), encoded by HGD76_10860.
- 4-Hydroxy-2-oxoglutarate ⇌ Pyruvate + Glyoxalate in the cytosol_0. 4 hydroxy 2 oxoglutarate glyoxylate lyase pyruvate forming (EC 4.1.3.16, 4.1.3.42), encoded by (HGD76_22500 and HGD76_22500) or HGD76_22500.
- CO2 + 2-Hydroxy-3-oxoadipate ⇌ 2-Oxoglutarate + Glyoxalate + H+ in the cytosol_0. 2 oxoglutarate glyoxylate succinaldehydetransferase decarboxylating (EC 2.2.1.5), encoded by HGD76_14120.
- 2 L-Glutamate + 2 Oxidizedferredoxin ⇌ 2-Oxoglutarate + L-Glutamine + 2 H+ + 2 Reducedferredoxin in the cytosol_0. L-Glutamate:ferredoxin oxidoreductase (transaminating) (EC 1.4.7.1), encoded by HGD76_03835.
- H2O + 10-Formyltetrahydrofolate → Formate + H+ + Tetrahydrofolate in the cytosol_0. 10-Formyltetrahydrofolate amidohydrolase (EC 3.5.1.10), encoded by HGD76_01785.
- NAD + Formate → NADH + CO2 in the cytosol_0. Formate:NAD+ oxidoreductase (EC 1.17.1.9, 1.2.1.2), encoded by HGD76_06865.
- NAD + Glycine + Tetrahydrofolate ⇌ NADH + CO2 + NH3 + 5-10-Methylenetetrahydrofolate in the cytosol_0. glycine synthase (EC 1.4.4.2, 1.8.1.4, 2.1.2.10), encoded by HGD76_20645 or HGD76_08765.
- H2O + 2-Phosphoglycolate → Phosphate + Glycolate in the cytosol_0. 2-Phosphoglycolate phosphohydrolase (EC 3.1.3.18), encoded by HGD76_18590.
- O2 + Glycolate → H2O2 + Glyoxalate in the cytosol_0. Glycolate oxygen 2 oxidoreductase (EC 1.1.3.15), encoded by HGD76_08665 or (unknown gene and HGD76_01305).